Peptidoglycan biosynthesis - Zymomonas mobilis subsp. pomaceae ATCC 29192
KEGG pathway zmp00550
Organism: Zymomonas mobilis subsp. pomaceae ATCC 29192 (Prokaryotes > Bacteria > Alphaproteobacteria > Zymomonas)
Projected from a reference pathway through KEGG orthologs, so not all of it need apply to this organism.
Class: Metabolism > Glycan biosynthesis and metabolism

[Reactions]
* UDP-N-acetyl-alpha-D-glucosamine => UDP-N-acetyl-3-(1-carboxyvinyl)-D-glucosamine. Phosphoenolpyruvate + UDP-N-acetyl-alpha-D-glucosamine <=> UDP-N-acetyl-3-(1-carboxyvinyl)-D-glucosamine + Orthophosphate (R00660, EC 2.5.1.7). Catalysed by UDP-N-acetylglucosamine 1-carboxyvinyltransferase: Zymop_1392.
* UDP-N-acetyl-3-(1-carboxyvinyl)-D-glucosamine => UDP-N-acetylmuramate. UDP-N-acetylmuramate + NAD+ <=> UDP-N-acetyl-3-(1-carboxyvinyl)-D-glucosamine + NADH + H+ (R03191, EC 1.3.1.98). Catalysed by UDP-N-acetylmuramate dehydrogenase: Zymop_0430.
* UDP-N-acetylmuramate => UDP-N-acetylmuramoyl-L-alanine. ATP + UDP-N-acetylmuramate + L-Alanine <=> ADP + Orthophosphate + UDP-N-acetylmuramoyl-L-alanine (R03193, EC 6.3.2.8). Catalysed by UDP-N-acetylmuramate--alanine ligase: Zymop_0431.
* UDP-N-acetylmuramoyl-L-alanine => UDP-N-acetylmuramoyl-L-alanyl-D-glutamate. ATP + UDP-N-acetylmuramoyl-L-alanine + D-Glutamate <=> ADP + Orthophosphate + UDP-N-acetylmuramoyl-L-alanyl-D-glutamate (R02783, EC 6.3.2.9). Catalysed by UDP-N-acetylmuramoylalanine--D-glutamate ligase: Zymop_0434.
* UDP-N-acetylmuramoyl-L-alanyl-gamma-D-glutamyl-L-lysine + D-Alanyl-D-alanine => UDPMurNAc(oyl-L-Ala-D-gamma-Glu-L-Lys-D-Ala-D-Ala). ATP + UDP-N-acetylmuramoyl-L-alanyl-gamma-D-glutamyl-L-lysine + D-Alanyl-D-alanine <=> ADP + Orthophosphate + UDPMurNAc(oyl-L-Ala-D-gamma-Glu-L-Lys-D-Ala-D-Ala) (R04573, EC 6.3.2.10). Catalysed by UDP-N-acetylmuramoyl-tripeptide--D-alanyl-D-alanine ligase: Zymop_0436.
* UDPMurNAc(oyl-L-Ala-D-gamma-Glu-L-Lys-D-Ala-D-Ala) + di-trans,poly-cis-Undecaprenyl phosphate => MurAc(oyl-L-Ala-D-gamma-Glu-L-Lys-D-Ala-D-Ala)-diphospho-undecaprenol. UDPMurNAc(oyl-L-Ala-D-gamma-Glu-L-Lys-D-Ala-D-Ala) + di-trans,poly-cis-Undecaprenyl phosphate <=> UMP + MurAc(oyl-L-Ala-D-gamma-Glu-L-Lys-D-Ala-D-Ala)-diphospho-undecaprenol (R05629, EC 2.7.8.13). Catalysed by phospho-N-acetylmuramoyl-pentapeptide-transferase: Zymop_0435.
* MurAc(oyl-L-Ala-D-gamma-Glu-L-Lys-D-Ala-D-Ala)-diphospho-undecaprenol => Undecaprenyl-diphospho-N-acetylmuramoyl-(N-acetylglucosamine)-L-alanyl-gamma-D-glutamyl-L-lysyl-D-alanyl-D-alanine. MurAc(oyl-L-Ala-D-gamma-Glu-L-Lys-D-Ala-D-Ala)-diphospho-undecaprenol + UDP-N-acetyl-alpha-D-glucosamine <=> Undecaprenyl-diphospho-N-acetylmuramoyl-(N-acetylglucosamine)-L-alanyl-gamma-D-glutamyl-L-lysyl-D-alanyl-D-alanine + UDP (R05662, EC 2.4.1.227). Catalysed by UDP-N-acetylglucosamine--N-acetylmuramyl-(pentapeptide) pyrophosphoryl-undecaprenol N-acetylglucosamine transferase: Zymop_0432.
* UDP-N-acetylmuramoyl-L-alanyl-D-glutamate => UDP-N-acetylmuramoyl-L-alanyl-gamma-D-glutamyl-meso-2,6-diaminopimelate. ATP + UDP-N-acetylmuramoyl-L-alanyl-D-glutamate + meso-2,6-Diaminoheptanedioate <=> ADP + Orthophosphate + UDP-N-acetylmuramoyl-L-alanyl-gamma-D-glutamyl-meso-2,6-diaminopimelate (R02788, EC 6.3.2.13). Catalysed by UDP-N-acetylmuramoyl-L-alanyl-D-glutamate--2,6-diaminopimelate ligase: Zymop_0437.
* UDP-N-acetylmuramoyl-L-alanyl-gamma-D-glutamyl-meso-2,6-diaminopimelate + D-Alanyl-D-alanine => UDP-N-acetylmuramoyl-L-alanyl-D-glutamyl-6-carboxy-L-lysyl-D-alanyl-D-alanine. ATP + UDP-N-acetylmuramoyl-L-alanyl-gamma-D-glutamyl-meso-2,6-diaminopimelate + D-Alanyl-D-alanine <=> ADP + Orthophosphate + UDP-N-acetylmuramoyl-L-alanyl-D-glutamyl-6-carboxy-L-lysyl-D-alanyl-D-alanine (R04617, EC 6.3.2.10). Catalysed by UDP-N-acetylmuramoyl-tripeptide--D-alanyl-D-alanine ligase: Zymop_0436.
* UDP-N-acetylmuramoyl-L-alanyl-D-glutamyl-6-carboxy-L-lysyl-D-alanyl-D-alanine + di-trans,poly-cis-Undecaprenyl phosphate => Undecaprenyl-diphospho-N-acetylmuramoyl-L-alanyl-D-glutamyl-meso-2,6-diaminopimeloyl-D-alanyl-D-alanine. UDP-N-acetylmuramoyl-L-alanyl-D-glutamyl-6-carboxy-L-lysyl-D-alanyl-D-alanine + di-trans,poly-cis-Undecaprenyl phosphate <=> UMP + Undecaprenyl-diphospho-N-acetylmuramoyl-L-alanyl-D-glutamyl-meso-2,6-diaminopimeloyl-D-alanyl-D-alanine (R05630, EC 2.7.8.13). Catalysed by phospho-N-acetylmuramoyl-pentapeptide-transferase: Zymop_0435.
* Undecaprenyl-diphospho-N-acetylmuramoyl-L-alanyl-D-glutamyl-meso-2,6-diaminopimeloyl-D-alanyl-D-alanine => Undecaprenyl-diphospho-N-acetylmuramoyl-(N-acetylglucosamine)-L-alanyl-D-glutamyl-meso-2,6-diaminopimeloyl-D-alanyl-D-alanine. Undecaprenyl-diphospho-N-acetylmuramoyl-L-alanyl-D-glutamyl-meso-2,6-diaminopimeloyl-D-alanyl-D-alanine + UDP-N-acetyl-alpha-D-glucosamine <=> Undecaprenyl-diphospho-N-acetylmuramoyl-(N-acetylglucosamine)-L-alanyl-D-glutamyl-meso-2,6-diaminopimeloyl-D-alanyl-D-alanine + UDP (R05032, EC 2.4.1.227). Catalysed by UDP-N-acetylglucosamine--N-acetylmuramyl-(pentapeptide) pyrophosphoryl-undecaprenol N-acetylglucosamine transferase: Zymop_0432.
* UDP-N-acetyl-3-(1-carboxyvinyl)-D-glucosamine => UDP-N-acetylmuramate. UDP-N-acetylmuramate + NADP+ <=> UDP-N-acetyl-3-(1-carboxyvinyl)-D-glucosamine + NADPH + H+ (R03192, EC 1.3.1.98). Catalysed by UDP-N-acetylmuramate dehydrogenase: Zymop_0430.
* D-Alanine <=> D-Alanyl-D-alanine. ATP + 2 D-Alanine <=> ADP + Orthophosphate + D-Alanyl-D-alanine (R01150, EC 6.3.2.4). Catalysed by D-alanine-D-alanine ligase: Zymop_0429.
* trans,trans-Farnesyl diphosphate => di-trans,poly-cis-Undecaprenyl diphosphate. trans,trans-Farnesyl diphosphate + 8 Isopentenyl diphosphate <=> di-trans,poly-cis-Undecaprenyl diphosphate + 8 Diphosphate (R06447, EC 2.5.1.31). Catalysed by undecaprenyl diphosphate synthase: Zymop_0145.
* di-trans,poly-cis-Undecaprenyl diphosphate => di-trans,poly-cis-Undecaprenyl phosphate. di-trans,poly-cis-Undecaprenyl diphosphate + H2O <=> di-trans,poly-cis-Undecaprenyl phosphate + Orthophosphate (R05627, EC 3.6.1.27). Catalysed by undecaprenyl-diphosphatase: Zymop_0179.

[Other genes on the map]
* Zymop_0314: monofunctional biosynthetic peptidoglycan transglycosylase [K03814; EC 2.4.99.28]
* Zymop_0718: penicillin-binding protein, 1A family [K05366; EC 2.4.99.28, 3.4.16.4]
* Zymop_0973: penicillin-binding protein, 1A family [K05366; EC 2.4.99.28, 3.4.16.4]
* Zymop_0433: cell division protein FtsW [K03588; EC 2.4.99.28]
* Zymop_0838: rod shape-determining protein RodA [K05837; EC 2.4.99.28]
* Zymop_0839: penicillin-binding protein 2 [K05515; EC 3.4.16.4]
* Zymop_0438: Peptidoglycan glycosyltransferase [K03587; EC 3.4.16.4]
* Zymop_0200: Serine-type D-Ala-D-Ala carboxypeptidase [K07258; EC 3.4.16.4]
